One subsystem of AGORA 1.03 Veillonella dispar ATCC 17748, a genome-scale metabolic model of Veillonella dispar ATCC 17748: 3 reactions and 4 genes.

1. Alanyl Aminopeptidase (Cys-Gly), EC 3.4.11.1, 3.4.11.2, 3.4.11.23
   L-cysteinylglycine + H2O => L-cysteine + Glycine  (cytosol)
   Genes: g.2193.peg.1742 or g.2193.peg.457 or g.2193.peg.668

2. Gamma-glutamyltransferase
   L-cysteinylglycine + L-glutamate(1-) => Reduced glutathione + H2O  (cytosol)
   Genes: unknown gene

3. Glutathione Peroxidase
   2 Reduced glutathione + Hydrogen peroxide => Oxidized glutathione + 2 H2O  (cytosol)
   Genes: g.2193.peg.1783 or g.2193.peg.1783

Subsystem: Glutathione metabolism